# Metabolic pathways - Advenella mimigardefordensis (part 6 of 8)
KEGG pathway amim01100
Organism: Advenella mimigardefordensis (Prokaryotes > Bacteria > Betaproteobacteria > Advenella)
Genes are placed on KEGG's reference pathway by orthology. The organism may not use every step.

Further reactions:
D-Arginine <=> 5-Guanidino-2-oxopentanoate. D-Arginine + Acceptor + H2O <=> 5-Guanidino-2-oxopentanoate + Ammonia + Reduced acceptor (R11018, EC 1.4.99.6). Catalysed by D-arginine dehydrogenase: MIM_c13060.
Thiosulfate <=> Tetrathionate. 2 Thiosulfate + 2 Ferricytochrome c <=> Tetrathionate + 2 Ferrocytochrome c (R00029, EC 1.8.2.2). Catalysed by thiosulfate dehydrogenase: MIM_c15370, MIM_c31690.
Hexadecanoic acid <=> Palmitoyl-CoA. ATP + Hexadecanoic acid + CoA <=> AMP + Palmitoyl-CoA + Diphosphate (R01280, EC 6.2.1.3). Catalysed by long-chain-fatty-acid---CoA ligase: MIM_c01110, MIM_c07010, fadD (MIM_c23700).
Ubiquinone + NADH + H+ => Ubiquinol + NAD+. Ubiquinone + NADH + H+ + 4 H+ <=> Ubiquinol + NAD+ + 4 H+ (R11945, EC 7.1.1.2). Catalysed by NADH-quinone oxidoreductase subunit A: nuoA (MIM_c24590); NADH-quinone oxidoreductase subunit B: nuoB (MIM_c24580); NADH-quinone oxidoreductase subunit C: nuoC (MIM_c24570); NADH-quinone oxidoreductase subunit D: nuoD (MIM_c24560); NADH-quinone oxidoreductase subunit E: nuoE (MIM_c24550); NADH-quinone oxidoreductase subunit F: nuoF (MIM_c24540); NADH-quinone oxidoreductase subunit G: nuoG (MIM_c24530); NADH-quinone oxidoreductase subunit H: nuoH (MIM_c24520); NADH-quinone oxidoreductase subunit I: nuoI (MIM_c24510); NADH-quinone oxidoreductase subunit J: nuoJ (MIM_c24500); NADH-quinone oxidoreductase subunit K: nuoK (MIM_c24490); NADH-quinone oxidoreductase subunit L: nuoL (MIM_c24480); NADH-quinone oxidoreductase subunit M: nuoM (MIM_c24470); NADH-quinone oxidoreductase subunit N: nuoN (MIM_c24460).
D-Ribose 5-phosphate <=> 5-Phospho-alpha-D-ribose 1-diphosphate. ATP + D-Ribose 5-phosphate <=> AMP + 5-Phospho-alpha-D-ribose 1-diphosphate (R01049, EC 2.7.6.1). Catalysed by ribose-phosphate pyrophosphokinase: prs (MIM_c32430).
Thiosulfate <=> Sulfate. Thiosulfate + 5 H2O + 8 Ferricytochrome c <=> 2 Sulfate + 8 Ferrocytochrome c + 10 H+ (R10151). Catalysed by S-sulfosulfanyl-L-cysteine sulfohydrolase: MIM_c17110; sulfur-oxidizing protein SoxY: MIM_c36710; S-disulfanyl-L-cysteine oxidoreductase SoxD: MIM_c01590, MIM_c36010.
Hydrogen sulfide <=> Sulfur. Hydrogen sulfide + 2 Ferricytochrome c <=> Sulfur + 2 Ferrocytochrome c + 2 H+ (R09499, EC 1.8.2.3). Catalysed by sulfide dehydrogenase [flavocytochrome c] flavoprotein chain: MIM_c36690.
2-Oxoadipate <=> Glutaryl-CoA. 2-Oxoadipate + CoA + NAD+ <=> Glutaryl-CoA + CO2 + NADH + H+ (R01933, EC 1.2.1.-). Catalysed by dihydrolipoyl dehydrogenase: MIM_c03800, odhL, lpdA; 2-oxoglutarate dehydrogenase E2 component (dihydrolipoamide succinyltransferase): sucB.
3-Dehydroshikimate <=> 3,4-Dihydroxybenzoate. 3-Dehydroshikimate <=> 3,4-Dihydroxybenzoate + H2O (R01627, EC 4.2.1.118). Catalysed by 3-dehydroshikimate dehydratase: quiC (MIM_c35790).
Cadaverine <=> N-Hydroxycadaverine. Cadaverine + FADH2 + Oxygen <=> N-Hydroxycadaverine + FAD + H2O (R13598, EC 1.14.13.-). Catalysed by putrescine/cadaverine/1,3-diaminopropane N-hydroxylase: alcA1 (MIM_c25820), alcA2 (MIM_c25860).
Malonyl-[acyl-carrier protein] + Hexadecanoyl-[acp] <=> 3-Oxostearoyl-[acp]. Hexadecanoyl-[acp] + Malonyl-[acyl-carrier protein] <=> 3-Oxostearoyl-[acp] + Acyl-carrier protein + CO2 (R07762, EC 2.3.1.179, 2.3.1.41). Catalysed by 3-oxoacyl-[acyl-carrier-protein] synthase I: MIM_c40470; 3-oxoacyl-[acyl-carrier-protein] synthase II: fabF1, fabF2, fabF3.
3-Oxostearoyl-[acp] <=> (3R)-3-Hydroxyoctadecanoyl-[acyl-carrier protein]. 3-Oxostearoyl-[acp] + NADPH + H+ <=> (3R)-3-Hydroxyoctadecanoyl-[acyl-carrier protein] + NADP+ (R07763, EC 1.1.1.100). Catalysed by 3-oxoacyl-[acyl-carrier protein] reductase: MIM_c00490, MIM_c02080, MIM_c09930, MIM_c13870, MIM_c17470, fabG1, MIM_c26530, MIM_c33030, MIM_c33420, MIM_c35330, fabG2.
(3R)-3-Hydroxyoctadecanoyl-[acyl-carrier protein] <=> (2E)-Octadecenoyl-[acp]. (3R)-3-Hydroxyoctadecanoyl-[acyl-carrier protein] <=> (2E)-Octadecenoyl-[acp] + H2O (R07764, EC 2.3.1.-, 4.2.1.-). Catalysed by 3-hydroxyacyl-[acyl-carrier-protein] dehydratase: fabZ.
(2E)-Octadecenoyl-[acp] <=> Octadecanoyl-[acyl-carrier protein]. (2E)-Octadecenoyl-[acp] + NADH + H+ <=> Octadecanoyl-[acyl-carrier protein] + NAD+ (R07765, EC 1.3.1.9). Catalysed by enoyl-[acyl-carrier protein] reductase I: fabI; enoyl-[acyl-carrier protein] reductase II: MIM_c08540.
Retinol <=> Retinal. Retinol + NAD+ <=> Retinal + NADH + H+ (R02124, EC 1.1.1.1). Catalysed by S-(hydroxymethyl)glutathione dehydrogenase / alcohol dehydrogenase: MIM_c14310, frmA (MIM_c29020); alcohol dehydrogenase, propanol-preferring: MIM_c16610.
CoA <=> Acyl-carrier protein. CoA + Apo-[acyl-carrier protein] <=> Adenosine 3',5'-bisphosphate + Acyl-carrier protein (R01625, EC 2.7.8.7, 2.7.8.-). Catalysed by holo-[acyl-carrier protein] synthase: acpS (MIM_c16430); 4'-phosphopantetheinyl transferase: MIM_c40510.
Acetoacetyl-CoA <=> Acetoacetate. Succinyl-CoA + Acetoacetate <=> Succinate + Acetoacetyl-CoA (R00410, EC 2.8.3.5). Catalysed by 3-oxoacid CoA-transferase subunit A: lpsI (MIM_c23580); 3-oxoacid CoA-transferase subunit B: lpsJ (MIM_c23570).
Acetoacetyl-CoA <=> (S)-3-Hydroxybutanoyl-CoA. (S)-3-Hydroxybutanoyl-CoA + NADP+ <=> Acetoacetyl-CoA + NADPH + H+ (R01976, EC 1.1.1.157). Catalysed by 3-hydroxybutyryl-CoA dehydrogenase: MIM_c01250, MIM_c20650, hbd.
(S)-3-Hydroxybutanoyl-CoA <=> (R)-3-Hydroxybutanoyl-CoA (R03276, EC 5.1.2.3). Catalysed by 3-hydroxyacyl-CoA dehydrogenase / enoyl-CoA hydratase / 3-hydroxybutyryl-CoA epimerase: fadJ.
(R)-3-Hydroxybutanoyl-CoA <=> Poly-beta-hydroxybutyrate. n (R)-3-Hydroxybutanoyl-CoA <=> Poly-beta-hydroxybutyrate + n CoA (R04254, EC 2.3.1.304). Catalysed by poly[(R)-3-hydroxyalkanoate] polymerase subunit PhaC: phaC (MIM_c13530).
Poly-beta-hydroxybutyrate <=> (R)-3-((R)-3-Hydroxybutanoyloxy)butanoate. Poly-beta-hydroxybutyrate + H2O <=> Poly[(R)-3-hydroxybutanoate]x + (R)-3-((R)-3-Hydroxybutanoyloxy)butanoate (R05118, EC 3.1.1.75). Catalysed by poly(3-hydroxybutyrate) depolymerase: MIM_c24170.
3-Oxopropanoate <=> beta-Alanine. L-Alanine + 3-Oxopropanoate <=> Pyruvate + beta-Alanine (R00907, EC 2.6.1.18). Catalysed by beta-alanine--pyruvate transaminase: MIM_c31490.
Propanoyl-CoA <=> Propanoyl phosphate. Propanoyl-CoA + Orthophosphate <=> Propanoyl phosphate + CoA (R00921, EC 2.3.1.8). Catalysed by phosphate acetyltransferase: pta.
Propanoyl-CoA <=> 2-Methylacetoacetyl-CoA. Propanoyl-CoA + Acetyl-CoA <=> CoA + 2-Methylacetoacetyl-CoA (R00927, EC 2.3.1.16). Catalysed by acetyl-CoA acyltransferase: fadA.
2,5-Dichloro-4-oxohex-2-enedioate <=> 2,5-Dichloro-carboxymethylenebut-2-en-4-olide. 2,5-Dichloro-carboxymethylenebut-2-en-4-olide + H2O <=> 2,5-Dichloro-4-oxohex-2-enedioate (R06835, EC 3.1.1.45). Catalysed by carboxymethylenebutenolidase: MIM_c08130, MIM_c27340.
L-Glutamate <=> L-Glutamine. L-Glutamine + H2O <=> L-Glutamate + Ammonia (R00256, EC 6.3.5.5). Catalysed by carbamoyl-phosphate synthase large subunit: carB; carbamoyl-phosphate synthase small subunit: carA.
2-Oxoglutarate <=> L-Glutamate. 2 L-Glutamate + NADP+ <=> L-Glutamine + 2-Oxoglutarate + NADPH + H+ (R00114, EC 1.4.1.13). Catalysed by glutamate synthase (NADPH) large chain: gltB; glutamate synthase (NADPH) small chain: gltD.
L-Glutamate <=> (S)-1-Pyrroline-5-carboxylate. (S)-1-Pyrroline-5-carboxylate + NAD+ + 2 H2O <=> L-Glutamate + NADH + H+ (R00707, EC 1.2.1.88). Catalysed by RHH-type transcriptional regulator, proline utilization regulon repressor / proline dehydrogenase / delta 1-pyrroline-5-carboxylate dehydrogenase: putA.
2-Oxoglutarate <=> L-Glutamate. L-Glutamate + NAD+ + H2O <=> 2-Oxoglutarate + Ammonia + NADH + H+ (R00243, EC 1.4.1.3). Catalysed by glutamate dehydrogenase (NAD(P)+): gdhA2.
2-Hydroxy-3-oxopropanoate <=> 2-Dehydro-3-deoxy-D-glucarate. 2-Hydroxy-3-oxopropanoate + Pyruvate <=> 2-Dehydro-3-deoxy-D-glucarate (R03277, EC 4.1.2.20). Catalysed by 2-dehydro-3-deoxyglucarate aldolase: garL1 (MIM_c01740), garL2 (MIM_c27400).
Glyoxylate <=> Glycolate. Glycolate + NADP+ <=> Glyoxylate + NADPH + H+ (R00465, EC 1.1.1.79). Catalysed by glyoxylate/hydroxypyruvate reductase: MIM_c27470.
(4R)-4-Hydroxy-2-oxoglutarate <=> L-erythro-4-Hydroxyglutamate. L-erythro-4-Hydroxyglutamate + 2-Oxoglutarate <=> (4R)-4-Hydroxy-2-oxoglutarate + L-Glutamate (R05052, EC 2.6.1.1). Catalysed by aspartate aminotransferase: MIM_c08450, aspC2.
L-erythro-4-Hydroxyglutamate <=> L-1-Pyrroline-3-hydroxy-5-carboxylate. L-1-Pyrroline-3-hydroxy-5-carboxylate + NAD+ + 2 H2O <=> L-erythro-4-Hydroxyglutamate + NADH + H+ (R04444, EC 1.2.1.88). Catalysed by RHH-type transcriptional regulator, proline utilization regulon repressor / proline dehydrogenase / delta 1-pyrroline-5-carboxylate dehydrogenase: putA.
L-erythro-4-Hydroxyglutamate <=> L-1-Pyrroline-3-hydroxy-5-carboxylate. L-1-Pyrroline-3-hydroxy-5-carboxylate + NADP+ + 2 H2O <=> L-erythro-4-Hydroxyglutamate + NADPH + H+ (R04445, EC 1.2.1.88). Catalysed by RHH-type transcriptional regulator, proline utilization regulon repressor / proline dehydrogenase / delta 1-pyrroline-5-carboxylate dehydrogenase: putA.
L-erythro-4-Hydroxyglutamate <=> L-4-Hydroxyglutamate semialdehyde. L-erythro-4-Hydroxyglutamate + NADH + H+ <=> L-4-Hydroxyglutamate semialdehyde + NAD+ + H2O (R05051, EC 1.2.1.88). Catalysed by RHH-type transcriptional regulator, proline utilization regulon repressor / proline dehydrogenase / delta 1-pyrroline-5-carboxylate dehydrogenase: putA.
(4R)-4-Hydroxy-2-oxoglutarate <=> L-erythro-4-Hydroxyglutamate. D-Aspartate + (4R)-4-Hydroxy-2-oxoglutarate <=> Oxaloacetate + L-erythro-4-Hydroxyglutamate (R05053, EC 2.6.1.21). Catalysed by D-alanine transaminase: dat (MIM_c06760).
Glyoxylate <=> Glycolate. Glycolate + Acceptor <=> Glyoxylate + Reduced acceptor (R00476, EC 1.1.99.14). Catalysed by glycolate dehydrogenase FAD-linked subunit: glcD; glycolate dehydrogenase FAD-binding subunit: glcE; glycolate dehydrogenase iron-sulfur subunit: glcF.
Pyridoxine <=> Pyridoxine phosphate. ATP + Pyridoxine <=> ADP + Pyridoxine phosphate (R01909, EC 2.7.1.35). Catalysed by pyridoxine kinase: pdxK (MIM_c03490).
L-Aspartate <=> D-Aspartate (R00491, EC 5.1.1.13). Catalysed by aspartate racemase: MIM_c05960.
Pyruvate <=> (S)-Lactate. (S)-Lactate + 2 Ferricytochrome c <=> Pyruvate + 2 Ferrocytochrome c + 2 H+ (R00196, EC 1.1.2.3). Catalysed by L-lactate dehydrogenase (cytochrome): MIM_c19760, lldD (MIM_c21780), MIM_c25220.
Acetate <=> Acetyl-CoA. ATP + Acetate + CoA <=> ADP + Acetyl-CoA + Orthophosphate (R00229, EC 6.2.1.13). Catalysed by acetate---CoA ligase (ADP-forming): MIM_c12700, MIM_c24820, MIM_c38350, MIM_c41110.
Acetate <=> Acetyl adenylate. ATP + Acetate <=> Diphosphate + Acetyl adenylate (R00316, EC 6.2.1.1). Catalysed by acetyl-CoA synthetase: MIM_c14630, acsA, MIM_c38630.
Acetyl adenylate <=> Acetyl-CoA. Acetyl adenylate + CoA <=> AMP + Acetyl-CoA (R00236, EC 6.2.1.1). Catalysed by acetyl-CoA synthetase: MIM_c14630, acsA, MIM_c38630.
Acetaldehyde <=> Acetate. Acetaldehyde + NAD+ + H2O <=> Acetate + NADH + H+ (R00710, EC 1.2.1.3). Catalysed by aldehyde dehydrogenase (NAD+): MIM_c09940, MIM_c13970, MIM_c17630, MIM_c20500, MIM_c24840, MIM_c35570, MIM_c39740.
Acetaldehyde <=> Acetate. Acetaldehyde + NADP+ + H2O <=> Acetate + NADPH + H+ (R00711, EC 1.2.1.-). Catalysed by aldehyde dehydrogenase: acoD (MIM_c02280).
Methylphosphonate <=> alpha-D-Ribose 1-methylphosphonate 5-triphosphate. ATP + Methylphosphonate <=> alpha-D-Ribose 1-methylphosphonate 5-triphosphate + Adenine (R10185, EC 2.7.8.37). Catalysed by alpha-D-ribose 1-methylphosphonate 5-triphosphate synthase subunit PhnL: phnL (MIM_c06140); alpha-D-ribose 1-methylphosphonate 5-triphosphate synthase subunit PhnI: phnI (MIM_c06110); alpha-D-ribose 1-methylphosphonate 5-triphosphate synthase subunit PhnH: phnH (MIM_c06100); alpha-D-ribose 1-methylphosphonate 5-triphosphate synthase subunit PhnG: phnG (MIM_c06090).
alpha-D-Ribose 1-methylphosphonate 5-triphosphate <=> alpha-D-Ribose 1-methylphosphonate 5-phosphate. alpha-D-Ribose 1-methylphosphonate 5-triphosphate + H2O <=> alpha-D-Ribose 1-methylphosphonate 5-phosphate + Diphosphate (R10186, EC 3.6.1.63). Catalysed by alpha-D-ribose 1-methylphosphonate 5-triphosphate diphosphatase: phnM (MIM_c06150).
alpha-D-Ribose 1-methylphosphonate 5-phosphate <=> alpha-D-Ribose 1,2-cyclic phosphate 5-phosphate. alpha-D-Ribose 1-methylphosphonate 5-phosphate + S-Adenosyl-L-methionine + Reduced acceptor <=> alpha-D-Ribose 1,2-cyclic phosphate 5-phosphate + Methane + L-Methionine + 5'-Deoxyadenosine + Acceptor (R10204, EC 4.7.1.1). Catalysed by alpha-D-ribose 1-methylphosphonate 5-phosphate C-P lyase: phnJ (MIM_c06120).
alpha-D-Ribose 1,2-cyclic phosphate 5-phosphate <=> D-Ribose 1,5-bisphosphate. alpha-D-Ribose 1,2-cyclic phosphate 5-phosphate + H2O <=> D-Ribose 1,5-bisphosphate (R10205, EC 3.1.4.55). Catalysed by phosphoribosyl 1,2-cyclic phosphate phosphodiesterase: phnP (MIM_c06170).
D-Ribose 1,5-bisphosphate <=> 5-Phospho-alpha-D-ribose 1-diphosphate. D-Ribose 1,5-bisphosphate + ATP <=> 5-Phospho-alpha-D-ribose 1-diphosphate + ADP (R06836, EC 2.7.4.23). Catalysed by ribose 1,5-bisphosphokinase: phnN (MIM_c06160).
Pyruvate <=> (R)-Lactate. (R)-Lactate + 2 Ferricytochrome c <=> Pyruvate + 2 Ferrocytochrome c + 2 H+ (R00197, EC 1.1.2.4). Catalysed by D-lactate dehydrogenase (cytochrome): MIM_c39410, MIM_c39580.
Pyruvate <=> Acetyl-CoA. Pyruvate + CoA + NAD+ <=> Acetyl-CoA + CO2 + NADH + H+ (R00209, EC 1.2.1.104). Catalysed by pyruvate dehydrogenase E1 component: pdhA (MIM_c19200); dihydrolipoyl dehydrogenase: MIM_c03800, odhL, lpdA; pyruvate dehydrogenase E2 component (dihydrolipoyllysine-residue acetyltransferase): pdhB (MIM_c19210).
Pyruvate <=> (S)-Lactate. (S)-Lactate + NAD+ <=> Pyruvate + NADH + H+ (R00703, EC 1.1.1.27). Catalysed by L-lactate dehydrogenase: ldh (MIM_c28780).
Pyruvate <=> L-Cysteine. L-Cysteine + H2O <=> Hydrogen sulfide + Pyruvate + Ammonia (R00782, EC 4.4.1.13). Catalysed by cysteine-S-conjugate beta-lyase: metC1, metC2, metC3.
L-Cystine <=> Thiocysteine. L-Cystine + H2O <=> Pyruvate + Ammonia + Thiocysteine (R02408, EC 4.4.1.13). Catalysed by cysteine-S-conjugate beta-lyase: metC1, metC2, metC3.
L-Cysteate <=> 3-Sulfopyruvate. L-Cysteate + 2-Oxoglutarate <=> 3-Sulfopyruvate + L-Glutamate (R02433, EC 2.6.1.1). Catalysed by aspartate aminotransferase: MIM_c08450, aspC2.
Pyruvate <=> D-Alanine. D-Alanine + 2-Oxoglutarate <=> Pyruvate + D-Glutamate (R01148, EC 2.6.1.21). Catalysed by D-alanine transaminase: dat.
D-Alanine <=> D-Alanyl-D-alanine. ATP + 2 D-Alanine <=> ADP + Orthophosphate + D-Alanyl-D-alanine (R01150, EC 6.3.2.4). Catalysed by D-alanine-D-alanine ligase: ddl1 (MIM_c00110), ddl2 (MIM_c09780).
Pyruvate <=> D-Alanine. D-Amino acid + Pyruvate <=> 2-Oxo acid + D-Alanine (R01344, EC 2.6.1.21). Catalysed by D-alanine transaminase: dat.
Pyruvate <=> Mercaptopyruvate. Mercaptopyruvate + Thioredoxin <=> Hydrogen sulfide + Pyruvate + Thioredoxin disulfide (R03105, EC 2.8.1.2). Catalysed by thiosulfate/3-mercaptopyruvate sulfurtransferase: MIM_c02900.
3-Sulfinylpyruvate <=> 3-Sulfino-L-alanine. 3-Sulfino-L-alanine + 2-Oxoglutarate <=> 3-Sulfinylpyruvate + L-Glutamate (R02619, EC 2.6.1.1). Catalysed by aspartate aminotransferase: MIM_c08450, aspC2.
L-Cysteine + [Enzyme]-cysteine <=> [Enzyme]-S-sulfanylcysteine. [Enzyme]-cysteine + L-Cysteine <=> [Enzyme]-S-sulfanylcysteine + L-Alanine (R07460, EC 2.8.1.7). Catalysed by cysteine desulfurase: iscS (MIM_c18530).
3-Sulfino-L-alanine <=> Hypotaurine. 3-Sulfino-L-alanine <=> Hypotaurine + CO2 (R02466, EC 4.1.1.15). Catalysed by glutamate decarboxylase: MIM_c25150.
Taurine <=> L-Cysteate. L-Cysteate <=> Taurine + CO2 (R01682, EC 4.1.1.15). Catalysed by glutamate decarboxylase: MIM_c25150.
Sulfoacetaldehyde <=> Acetyl phosphate. Sulfoacetaldehyde + Orthophosphate <=> Acetyl phosphate + Sulfite (R05651, EC 2.3.3.15). Catalysed by sulfoacetaldehyde acetyltransferase: xsc (MIM_c36570).
Taurine <=> Sulfoacetaldehyde. Taurine + H2O + 2 Ferricytochrome c <=> Sulfoacetaldehyde + Ammonia + 2 Ferrocytochrome c + 2 H+ (R01685, EC 1.4.2.-). Catalysed by taurine dehydrogenase small subunit: MIM_c36680; taurine dehydrogenase large subunit: MIM_c36670.
Mercaptopyruvate <=> L-Cysteine. L-Cysteine + 2-Oxoglutarate <=> Mercaptopyruvate + Glutamate (R00896, EC 2.6.1.1). Catalysed by aspartate aminotransferase: MIM_c08450, aspC2.
Phosphoenolpyruvate <=> Pyruvate. Nucleoside triphosphate + Pyruvate <=> NDP + Phosphoenolpyruvate (R02320, EC 2.7.1.40). Catalysed by pyruvate kinase: pykA.
Oxaloacetate <=> L-Aspartate. L-Aspartate + H2O + Oxygen <=> Oxaloacetate + Ammonia + Hydrogen peroxide (R00357, EC 1.4.3.16). Catalysed by L-aspartate oxidase: nadB.
Glyoxylate <=> Glycolate. Glycolate + NAD+ <=> Glyoxylate + NADH + H+ (R00717, EC 1.1.1.29). Catalysed by glycerate dehydrogenase: hprA.
2-Oxoglutarate <=> Succinyl-CoA. 2-Oxoglutarate + CoA + NAD+ <=> Succinyl-CoA + CO2 + NADH + H+ (R08549, EC 1.2.1.105). Catalysed by 2-oxoglutarate dehydrogenase E1 component: odhA; dihydrolipoyl dehydrogenase: MIM_c03800, odhL, lpdA; 2-oxoglutarate dehydrogenase E2 component (dihydrolipoamide succinyltransferase): sucB.
(3S)-Citramalyl-CoA <=> Itaconyl-CoA. (3S)-Citramalyl-CoA <=> Itaconyl-CoA + H2O (R02491, EC 4.2.1.56). Catalysed by itaconyl-CoA hydratase / mesaconyl-C4 CoA hydratase: MIM_c40140.
(3S)-Citramalyl-CoA <=> (S)-2-Methylmalate. Succinyl-CoA + (S)-2-Methylmalate <=> Succinate + (3S)-Citramalyl-CoA (R03154, EC 2.8.3.22). Catalysed by itaconate CoA-transferase: MIM_c40130.
Succinate semialdehyde <=> 2,4-Dihydroxyhept-2-enedioate. Succinate semialdehyde + Pyruvate <=> 2,4-Dihydroxyhept-2-enedioate (R01647, EC 4.1.2.52). Catalysed by 4-hydroxy-2-oxoheptanedioate aldolase: MIM_c17490, hpcH (MIM_c34670).
2-Methylpropanoyl-CoA <=> 2-Methylprop-2-enoyl-CoA. 2-Methylpropanoyl-CoA + Acceptor <=> 2-Methylprop-2-enoyl-CoA + Reduced acceptor (R02661, EC 1.3.8.7). Catalysed by acyl-CoA dehydrogenase: MIM_c02720, MIM_c20180, MIM_c32160, MIM_c40160.
2-Methylprop-2-enoyl-CoA <=> (S)-3-Hydroxyisobutyryl-CoA. 2-Methylprop-2-enoyl-CoA + H2O <=> (S)-3-Hydroxyisobutyryl-CoA (R04224, EC 4.2.1.17). Catalysed by 3-hydroxyacyl-CoA dehydrogenase / enoyl-CoA hydratase / 3-hydroxybutyryl-CoA epimerase: fadJ.
(S)-3-Hydroxyisobutyrate <=> (S)-Methylmalonate semialdehyde. (S)-3-Hydroxyisobutyrate + NAD+ <=> (S)-Methylmalonate semialdehyde + NADH + H+ (R05066, EC 1.1.1.31). Catalysed by 3-hydroxyisobutyrate dehydrogenase: MIM_c13030, MIM_c20370, MIM_c20530, MIM_c29910, MIM_c31000, MIM_c33840, MIM_c35560.
(S)-Methylmalonate semialdehyde <=> Propanoyl-CoA. (S)-Methylmalonate semialdehyde + CoA + NAD+ <=> Propanoyl-CoA + CO2 + NADH + H+ (R00935, EC 1.2.1.27). Catalysed by malonate-semialdehyde dehydrogenase (acetylating) / methylmalonate-semialdehyde dehydrogenase: MIM_c27370, iolA.
(S)-Methylmalonate semialdehyde <=> Methylmalonate. (S)-Methylmalonate semialdehyde + NAD+ + H2O <=> Methylmalonate + NADH + H+ (R03869, EC 1.2.1.3). Catalysed by aldehyde dehydrogenase (NAD+): MIM_c09940, MIM_c13970, MIM_c17630, MIM_c20500, MIM_c24840, MIM_c35570, MIM_c39740.
(S)-Methylmalonate semialdehyde <=> L-3-Aminoisobutanoate. L-Alanine + (S)-Methylmalonate semialdehyde <=> Pyruvate + L-3-Aminoisobutanoate (R04187, EC 2.6.1.18). Catalysed by beta-alanine--pyruvate transaminase: MIM_c31490.
D-Phenylalanine <=> Phenylpyruvate. D-Phenylalanine + H2O + Quinone <=> Phenylpyruvate + Ammonia + Hydroquinone (R01374, EC 1.4.5.1). Catalysed by D-amino-acid dehydrogenase: dadA (MIM_c11940), dadA2 (MIM_c15430), MIM_c30590.
Phenylpyruvate <=> 2-Hydroxyphenylacetate. Phenylpyruvate + Oxygen <=> 2-Hydroxyphenylacetate + CO2 (R01372, EC 1.13.11.27). Catalysed by 4-hydroxyphenylpyruvate dioxygenase: MIM_c29840.
D-Phenylalanine <=> Phenylpyruvate. D-Phenylalanine + 2-Oxoglutarate <=> Phenylpyruvate + D-Glutamate (R01582, EC 2.6.1.21). Catalysed by D-alanine transaminase: dat.
2-Phenylacetamide <=> Phenylacetic acid. 2-Phenylacetamide + H2O <=> Phenylacetic acid + Ammonia (R02540, EC 3.5.1.4). Catalysed by amidase: MIM_c34170.
2,5-Dihydroxybenzoate <=> Maleylpyruvate. 2,5-Dihydroxybenzoate + Oxygen <=> Maleylpyruvate (R02656, EC 1.13.11.4). Catalysed by gentisate 1,2-dioxygenase: MIM_24p00080.
3-Fumarylpyruvate <=> Fumarate + Pyruvate. 3-Fumarylpyruvate + H2O <=> Fumarate + Pyruvate (R01085, EC 3.7.1.20). Catalysed by fumarylpyruvate hydrolase: MIM_c18370.
L-Phenylalanine <=> L-Tyrosine. Tetrahydrobiopterin + L-Phenylalanine + Oxygen <=> Dihydrobiopterin + L-Tyrosine + H2O (R01795, EC 1.14.16.1). Catalysed by phenylalanine-4-hydroxylase: phhA (MIM_c10430).
(S)-4-Hydroxymandelate <=> 4-Hydroxyphenylglyoxylate. (S)-4-Hydroxymandelate + Oxygen <=> 4-Hydroxyphenylglyoxylate + Hydrogen peroxide (R06633, EC 1.1.3.46). Catalysed by 4-hydroxymandelate oxidase: MIM_c24880.
Itaconate <=> Itaconyl-CoA. ATP + Itaconate + CoA <=> ADP + Orthophosphate + Itaconyl-CoA (R02404, EC 6.2.1.5). Catalysed by succinyl-CoA synthetase alpha subunit: sucD; succinyl-CoA synthetase beta subunit: sucC.
Itaconate <=> Itaconyl-CoA. Succinyl-CoA + Itaconate <=> Succinate + Itaconyl-CoA (R02407, EC 2.8.3.-). Catalysed by itaconate CoA-transferase: MIM_c40130.
2-Deoxy-5-keto-D-gluconic acid 6-phosphate <=> 2-Deoxy-5-keto-D-gluconic acid. 2-Deoxy-5-keto-D-gluconic acid + ATP <=> 2-Deoxy-5-keto-D-gluconic acid 6-phosphate + ADP (R05661, EC 2.7.1.92). Catalysed by 5-dehydro-2-deoxygluconokinase: MIM_c25470.
D-Ribulose 5-phosphate <=> D-Ribulose. ATP + D-Ribulose <=> ADP + D-Ribulose 5-phosphate (R01526, EC 2.7.1.16). Catalysed by ribulokinase: MIM_c39720.
GTP <=> Guanosine 3'-diphosphate 5'-triphosphate. ATP + GTP <=> AMP + Guanosine 3'-diphosphate 5'-triphosphate (R00429, EC 2.7.6.5). Catalysed by GTP pyrophosphokinase: relA (MIM_c24110); GTP diphosphokinase / guanosine-3',5'-bis(diphosphate) 3'-diphosphatase: spoT (MIM_c18850).
Guanosine 3'-diphosphate 5'-triphosphate <=> Guanosine 3',5'-bis(diphosphate). Guanosine 3'-diphosphate 5'-triphosphate + H2O <=> Guanosine 3',5'-bis(diphosphate) + Orthophosphate (R03409, EC 3.6.1.11, 3.6.1.40). Catalysed by exopolyphosphatase / guanosine-5'-triphosphate,3'-diphosphate pyrophosphatase: ppx (MIM_c25960).
Guanosine 3',5'-bis(diphosphate) <=> GDP. Guanosine 3',5'-bis(diphosphate) + H2O <=> GDP + Diphosphate (R00336, EC 3.1.7.2). Catalysed by GTP diphosphokinase / guanosine-3',5'-bis(diphosphate) 3'-diphosphatase: spoT.
GDP <=> GTP. GTP + Pyruvate <=> GDP + Phosphoenolpyruvate (R00430, EC 2.7.1.40). Catalysed by pyruvate kinase: pykA.
Xanthosine 5'-phosphate <=> Xanthosine. Xanthosine 5'-phosphate + H2O <=> Xanthosine + Orthophosphate (R02719, EC 3.1.3.5). Catalysed by 5'-nucleotidase: MIM_c35870; 5'/3'-nucleotidase: surE.
dGTP <=> dGMP. dGTP + H2O <=> dGMP + Diphosphate (R01855, EC 3.6.1.-). Catalysed by XTP/dITP diphosphohydrolase: MIM_c18920.
dGTP <=> Deoxyguanosine. dGTP + H2O <=> Deoxyguanosine + Triphosphate (R01856, EC 3.1.5.1). Catalysed by dGTPase: MIM_c38650.
Deoxyguanosine <=> dGMP. dGMP + H2O <=> Deoxyguanosine + Orthophosphate (R01968, EC 3.1.3.5). Catalysed by 5'-nucleotidase: MIM_c35870; 5'/3'-nucleotidase: surE.
Dihydrofolate <=> Folate. Dihydrofolate + NAD+ <=> Folate + NADH + H+ (R02235, EC 1.5.1.3). Catalysed by dihydrofolate reductase: folA.
Folate <=> Tetrahydrofolate. Tetrahydrofolate + 2 NAD+ <=> Folate + 2 NADH + 2 H+ (R00937, EC 1.5.1.3). Catalysed by dihydrofolate reductase: folA.
Tetrahydrofolate <=> 10-Formyltetrahydrofolate. 10-Formyltetrahydrofolate + H2O <=> Formate + Tetrahydrofolate (R00944, EC 3.5.1.10). Catalysed by formyltetrahydrofolate deformylase: purU (MIM_c26930).
Folinic acid <=> 5,10-Methenyltetrahydrofolate. ATP + Folinic acid + H+ <=> ADP + Orthophosphate + 5,10-Methenyltetrahydrofolate (R02301, EC 6.3.3.2). Catalysed by 5-formyltetrahydrofolate cyclo-ligase: MIM_c05220.
Tetrahydrofolate <=> 10-Formyltetrahydrofolate. L-Methionyl-tRNA + 10-Formyltetrahydrofolate <=> Tetrahydrofolate + N-Formylmethionyl-tRNA (R03940, EC 2.1.2.9). Catalysed by methionyl-tRNA formyltransferase: fmt (MIM_c07180).
Tetrahydrofolate <=> 5,10-Methenyltetrahydrofolate. 5'-Phosphoribosylglycinamide + 5,10-Methenyltetrahydrofolate + H2O <=> 5'-Phosphoribosyl-N-formylglycinamide + Tetrahydrofolate (R04326, EC 2.1.2.2). Catalysed by phosphoribosylglycinamide formyltransferase 1: purN.
Folate <=> Tetrahydrofolate. Tetrahydrofolate + 2 NADP+ <=> Folate + 2 NADPH + 2 H+ (R00940, EC 1.5.1.3). Catalysed by dihydrofolate reductase: folA.
Dihydrofolate <=> Folate. Dihydrofolate + NADP+ <=> Folate + NADPH + H+ (R02236, EC 1.5.1.3). Catalysed by dihydrofolate reductase: folA.
L-Methionine <=> Methanethiol. O-Acetyl-L-homoserine + Methanethiol <=> L-Methionine + Acetate (R00651, EC 2.5.1.49). Catalysed by O-acetylhomoserine (thiol)-lyase: MIM_c15610, MIM_c30350.
Thiosulfate <=> Sulfite. Thiosulfate + Cyanide ion <=> Sulfite + Thiocyanate (R01931, EC 2.8.1.1). Catalysed by thiosulfate/3-mercaptopyruvate sulfurtransferase: MIM_c02900.
Sulfite <=> Sulfate. Sulfite + H2O + 2 Ferricytochrome c <=> Sulfate + 2 Ferrocytochrome c + 2 H+ (R00528, EC 1.8.2.1). Catalysed by sulfite dehydrogenase (cytochrome) subunit A: sorA (MIM_c12620).
P1,P4-Bis(5'-adenosyl)tetraphosphate <=> ADP. P1,P4-Bis(5'-adenosyl)tetraphosphate + H2O <=> 2 ADP (R00125, EC 3.6.1.41). Catalysed by bis(5'-nucleosyl)-tetraphosphatase (symmetrical): apaH (MIM_c29520).
AMP <=> Adenine. AMP + H2O <=> Adenine + D-Ribose 5-phosphate (R00182, EC 3.2.2.4). Catalysed by AMP nucleosidase: amn (MIM_c12390).
AMP <=> Adenosine. ATP + Adenosine <=> ADP + AMP (R00185, EC 2.7.1.20). Catalysed by adenosine kinase: adoK (MIM_c29390).
Adenosine <=> Adenine. Adenosine + Orthophosphate <=> Adenine + alpha-D-Ribose 1-phosphate (R01561, EC 2.4.2.1). Catalysed by purine-nucleoside/S-methyl-5'-thioadenosine phosphorylase / adenosine deaminase: MIM_c13520.
AMP <=> Adenine. AMP + Diphosphate <=> Adenine + 5-Phospho-alpha-D-ribose 1-diphosphate (R00190, EC 2.4.2.7). Catalysed by adenine phosphoribosyltransferase: apt (MIM_c05610).
3',5'-Cyclic AMP <=> AMP. 3',5'-Cyclic AMP + H2O <=> AMP (R00191, EC 3.1.4.53). Catalysed by 3',5'-cyclic-AMP phosphodiesterase: MIM_c11250, MIM_c35930.
dATP <=> dADP. dATP + Pyruvate <=> dADP + Phosphoenolpyruvate (R01138, EC 2.7.1.40). Catalysed by pyruvate kinase: pykA.
dADP <=> dAMP. ATP + dAMP <=> ADP + dADP (R01547, EC 2.7.4.3). Catalysed by adenylate kinase: adk.
dAMP <=> Deoxyadenosine. dAMP + H2O <=> Deoxyadenosine + Orthophosphate (R02088, EC 3.1.3.5). Catalysed by 5'-nucleotidase: MIM_c35870; 5'/3'-nucleotidase: surE.
Sulfite <=> Sulfate. Sulfite + Oxygen + H2O <=> Sulfate + Hydrogen peroxide (R00533, EC 1.8.3.1). Catalysed by sulfite oxidase: MIM_c03760.
Methanesulfonic acid <=> Sulfite. Methanesulfonic acid + Reduced FMN + Oxygen <=> FMN + Sulfite + H2O + Formaldehyde (R10206, EC 1.14.14.34, 1.14.14.5). Catalysed by FMN reductase: MIM_c01500; alkanesulfonate monooxygenase: ssuD1 (MIM_c01490), ssuD2 (MIM_c01540), ssuD3 (MIM_c01550).
L-Methionine <=> L-Methionine S-oxide. L-Methionine + Thioredoxin disulfide + H2O <=> L-Methionine S-oxide + Thioredoxin (R02025, EC 1.8.4.14). Catalysed by L-methionine (R)-S-oxide reductase: MIM_c06590.
Cob(I)yrinate a,c diamide <=> Adenosyl cobyrinate a,c diamide. Cob(I)yrinate a,c diamide + ATP <=> Adenosyl cobyrinate a,c diamide + Triphosphate (R05220, EC 2.5.1.17). Catalysed by cob(I)alamin adenosyltransferase: MIM_c05040.
1-(5'-Phosphoribosyl)-5-amino-4-imidazolecarboxamide <=> 5-Amino-4-imidazolecarboxyamide. 1-(5'-Phosphoribosyl)-5-amino-4-imidazolecarboxamide + Diphosphate <=> 5-Amino-4-imidazolecarboxyamide + 5-Phospho-alpha-D-ribose 1-diphosphate (R04378, EC 2.4.2.7). Catalysed by adenine phosphoribosyltransferase: apt.
Hypoxanthine <=> Adenine. Adenine + H2O <=> Hypoxanthine + Ammonia (R01244, EC 3.5.4.2). Catalysed by adenine deaminase: add (MIM_c30130).
Dimethylallyl diphosphate <=> tRNA containing 6-isopentenyladenosine. Dimethylallyl diphosphate + tRNA adenine <=> Diphosphate + tRNA containing 6-isopentenyladenosine (R01122, EC 2.5.1.75). Catalysed by tRNA dimethylallyltransferase: miaA (MIM_c26310).
D-Fructose 1-phosphate <=> Glycerone phosphate. D-Fructose 1-phosphate <=> Glycerone phosphate + D-Glyceraldehyde (R02568, EC 4.1.2.13). Catalysed by fructose-bisphosphate aldolase, class II: cbbA, fbA.
D-Mannose <=> D-Mannose 6-phosphate. Protein N(pi)-phospho-L-histidine + D-Mannose <=> Protein histidine + D-Mannose 6-phosphate (R02630, EC 2.7.1.191). Catalysed by mannose PTS system EIIA component: MIM_c21920.
alpha-D-Glucose <=> beta-D-Glucose (R01602, EC 5.1.3.3). Catalysed by aldose 1-epimerase: MIM_c39370.
CTP <=> CMP. CTP + H2O <=> CMP + Diphosphate (R00515, EC 3.6.1.-). Catalysed by nucleoside triphosphate pyrophosphatase: MIM_c23360.
CMP <=> Cytidine. CMP + H2O <=> Cytidine + Orthophosphate (R00511, EC 3.1.3.5). Catalysed by 5'-nucleotidase: MIM_c35870; 5'/3'-nucleotidase: surE.
CDP <=> CMP. ATP + CMP <=> ADP + CDP (R00512, EC 2.7.4.25). Catalysed by CMP/dCMP kinase: cmk (MIM_c22800).
dCTP <=> dUTP. dCTP + H2O <=> dUTP + Ammonia (R02325, EC 3.5.4.13). Catalysed by dCTP deaminase: dcd (MIM_c32970).
dUDP <=> dUMP. ATP + dUMP <=> ADP + dUDP (R02098, EC 2.7.4.9). Catalysed by dTMP kinase: tmk.
